One carbon pool by folate in Ruminococcus sp. CAG:488 (metagenomic species pangenome msp_0498)
Subsystem of Gut microbiome atlas model msp_0498, a genome-scale metabolic model of Ruminococcus sp. CAG:488 (metagenomic species pangenome msp_0498). It holds 16 reactions.
The model file names no subsystems; reactions are grouped by the subsystem or pathway that their identifiers have in BiGG, VMH, KEGG or MetaCyc, so a group may be only a fragment of its pathway.

1. 5,6,7,8-Tetrahydrofolate:NAD+ oxidoreductase (rxn00684), EC 1.5.1.3
   NADH + H+ + Dihydrofolate -> NAD + Tetrahydrofolate  (cytosol)

2. Formate:tetrahydrofolate ligase (ADP-forming) (rxn00690), EC 3.5.4.9, 6.3.4.3
   ATP + Formate + Tetrahydrofolate -> ADP + Phosphate + 10-Formyltetrahydrofolate  (cytosol)

3. 5,10-Methenyltetrahydrofolate 5-hydrolase(decyclizing) (rxn01211), EC 3.5.4.9, 6.3.4.3
   H2O + 5-10-Methenyltetrahydrofolate <-> H+ + 10-Formyltetrahydrofolate  (cytosol)

4. 10-Formyltetrahydrofolate:L-methionyl-tRNA N-formyltransferase (rxn06538), EC 2.1.2.9
   10-Formyltetrahydrofolate + L-Methionyl-tRNA -> H+ + Tetrahydrofolate + N-Formylmethionyl-tRNA  (cytosol)

5. dihydrofolate reductase (rxn12649), EC 1.5.1.3
   2 NADP + Tetrahydrofolate -> 2 NADPH + 2 H+ + Folate  (cytosol)

6. 5,6,7,8-Tetrahydrofolate:NAD+ oxidoreductase (rxn14120), EC 1.5.1.3
   2 NAD + Tetrahydrofolate <-> 2 NADH + 2 H+ + Folate  (cytosol)

7. 5,6,7,8-Tetrahydrofolate:NADP+ oxidoreductase (rxn00686), EC 1.5.1.3
   NADPH + H+ + Dihydrofolate -> NADP + Tetrahydrofolate  (cytosol)

8. 5,10-methylenetetrahydrofolate:NADP+ oxidoreductase (rxn00907), EC 1.5.1.5
   NADP + 5-10-Methylenetetrahydrofolate <-> NADPH + 5-10-Methenyltetrahydrofolate  (cytosol)

9. rxn03005, EC 2.1.2.2
   H2O + 5-10-Methenyltetrahydrofolate + GAR -> 2 H+ + Tetrahydrofolate + N-Formyl-GAR  (cytosol)

10. 5-methyltetrahydrofolate:NADP+ oxidoreductase (rxn00910), EC 1.5.1.20, 1.7.99.5
   NADPH + H+ + 5-10-Methylenetetrahydrofolate -> NADP + 5-Methyltetrahydrofolate  (cytosol)

11. Dihydrofolate:NAD+ oxidoreductase (rxn01601), EC 1.5.1.3
   NAD + Dihydrofolate -> NADH + H+ + Folate  (cytosol)

12. Dihydrofolate:NADP+ oxidoreductase (rxn01602), EC 1.5.1.3
   NADP + Dihydrofolate -> NADPH + H+ + Folate  (cytosol)

13. 5-Formyltetrahydrofolate cyclo-ligase (ADP-forming) (rxn01653), EC 6.3.3.2
   ATP + 5-Formyltetrahydrofolate -> ADP + Phosphate + 5-10-Methenyltetrahydrofolate  (cytosol)

14. 5-Formiminotetrahydrofolate ammonia-lyase (cyclizing) (rxn01654), EC 4.3.1.4
   2 H+ + 5-Formiminotetrahydrofolate -> NH3 + 5-10-Methenyltetrahydrofolate  (cytosol)

15. 5-Formyltetrahydrofolate:L-glutamate N-formiminotransferase (rxn02283), EC 2.1.2.5
   L-Glutamate + 5-Formyltetrahydrofolate -> H+ + Tetrahydrofolate + N-Formyl-L-glutamate  (cytosol)

16. 5-methyltetrahydrofolate:NAD+ oxidoreductase (rxn04954), EC 1.5.1.20
   NADH + H+ + 5-10-Methylenetetrahydrofolate -> NAD + 5-Methyltetrahydrofolate  (cytosol)